One subsystem of KBase model GCF_000194605.1, a genome-scale metabolic model of Fluviicola taffensis DSM 16823: 18 reactions and 7 genes.
The model file names no subsystems; reactions are grouped by the subsystem or pathway that their identifiers have in BiGG, VMH, KEGG or MetaCyc, so a group may be only a fragment of its pathway.

- NAD + (S)-3-Hydroxyhexadecanoyl-CoA <-> NADH + H+ + 3-Oxopalmitoyl-CoA in the cytosol. (S)-3-Hydroxyhexadecanoyl-CoA:NAD+ oxidoreductase (EC 1.1.1.211, 1.1.1.35), encoded by FLUTA_RS12480 and FLUTA_RS12270.
- Acetyl-CoA + Myristoyl-CoA <-> CoA + 3-Oxopalmitoyl-CoA in the cytosol. myristoyl-CoA:acetylCoA C-myristoyltransferase (EC 2.3.1.155, 2.3.1.16), encoded by FLUTA_RS14590 and FLUTA_RS12265.
- Acetyl-CoA + Hexanoyl-CoA <-> CoA + 3-Oxooctanoyl-CoA in the cytosol. Hexanoyl-CoA:acetyl-CoA C-acyltransferase (EC 2.3.1.16), encoded by FLUTA_RS14590 and FLUTA_RS12265.
- NAD + (S)-Hydroxyoctanoyl-CoA <-> NADH + H+ + 3-Oxooctanoyl-CoA in the cytosol. (S)-Hydroxyoctanoyl-CoA:NAD+ oxidoreductase (EC 1.1.1.211, 1.1.1.35), encoded by FLUTA_RS12480 and FLUTA_RS12270.
- (S)-Hydroxydecanoyl-CoA <-> H2O + (2E)-Decenoyl-CoA in the cytosol. (S)-Hydroxydecanoyl-CoA hydro-lyase (EC 4.2.1.17, 4.2.1.74), encoded by FLUTA_RS07915 and FLUTA_RS12475.
- (S)-3-Hydroxydodecanoyl-CoA <-> H2O + (2E)-Dodecenoyl-CoA in the cytosol. (S)-3-Hydroxydodecanoyl-CoA hydro-lyase (EC 4.2.1.17, 4.2.1.74), encoded by FLUTA_RS07915 and FLUTA_RS12475.
- NAD + (S)-3-Hydroxytetradecanoyl-CoA <-> NADH + H+ + 3-Oxotetradecanoyl-CoA in the cytosol. (S)-3-Hydroxytetradecanoyl-CoA:NAD+ oxidoreductase (EC 1.1.1.211, 1.1.1.35), encoded by FLUTA_RS12480 and FLUTA_RS12270.
- Acetyl-CoA + Lauroyl-CoA <-> CoA + 3-Oxotetradecanoyl-CoA in the cytosol. Lauroyl-CoA:acetyl-CoA C-acyltransferase (EC 2.3.1.16), encoded by FLUTA_RS14590 and FLUTA_RS12265.
- (S)-3-Hydroxyhexadecanoyl-CoA <-> H2O + (2E)-Hexadecenoyl-CoA in the cytosol. (S)-3-Hydroxyhexadecanoyl-CoA hydro-lyase (EC 4.2.1.17, 4.2.1.74), encoded by FLUTA_RS07915 and FLUTA_RS12475.
- NAD + (S)-Hydroxydecanoyl-CoA <-> NADH + H+ + 3-Oxodecanoyl-CoA in the cytosol. (S)-Hydroxydecanoyl-CoA:NAD+ oxidoreductase (EC 1.1.1.211, 1.1.1.35), encoded by FLUTA_RS12480 and FLUTA_RS12270.
- Acetyl-CoA + Octanoyl-CoA <-> CoA + 3-Oxodecanoyl-CoA in the cytosol. Octanoyl-CoA:acetyl-CoA C-acyltransferase (EC 2.3.1.16), encoded by FLUTA_RS14590 and FLUTA_RS12265.
- (S)-Hydroxyoctanoyl-CoA <-> H2O + (2E)-Octenoyl-CoA in the cytosol. (S)-Hydroxyoctanoyl-CoA hydro-lyase (EC 4.2.1.17, 4.2.1.74), encoded by FLUTA_RS07915 and FLUTA_RS12475.
- Acetyl-CoA + Decanoyl-CoA <-> CoA + 3-Oxododecanoyl-CoA in the cytosol. Decanoyl-CoA:acetyl-CoA C-acyltransferase (EC 2.3.1.16), encoded by FLUTA_RS14590 and FLUTA_RS12265.
- NAD + (S)-3-Hydroxydodecanoyl-CoA <-> NADH + H+ + 3-Oxododecanoyl-CoA in the cytosol. (S)-3-Hydroxydodecanoyl-CoA:NAD+ oxidoreductase (EC 1.1.1.211, 1.1.1.35), encoded by FLUTA_RS12480 and FLUTA_RS12270.
- NAD + (S)-Hydroxyhexanoyl-CoA <-> NADH + H+ + 3-Oxohexanoyl-CoA in the cytosol. (S)-Hydroxyhexanoyl-CoA:NAD+ oxidoreductase (EC 1.1.1.211, 1.1.1.35), encoded by FLUTA_RS12480 and FLUTA_RS12270.
- Acetyl-CoA + Butyryl-CoA <-> CoA + 3-Oxohexanoyl-CoA in the cytosol. butanoyl-CoA:acetyl-CoA C-butanoyltransferase (EC 2.3.1.16, 2.3.1.9), encoded by (FLUTA_RS14590 and FLUTA_RS12265) or (FLUTA_RS14590 and FLUTA_RS17195 and FLUTA_RS12265).
- (S)-3-Hydroxytetradecanoyl-CoA <-> H2O + (2E)-Tetradecenoyl-CoA in the cytosol. (S)-3-Hydroxytetradecanoyl-CoA hydro-lyase (EC 4.2.1.17, 4.2.1.74), encoded by FLUTA_RS07915 and FLUTA_RS12475.
- (S)-Hydroxyhexanoyl-CoA -> H2O + (2E)-Hexenoyl-CoA in the cytosol. (S)-Hydroxyhexanoyl-CoA hydro-lyase (EC 4.2.1.-, 4.2.1.17, 4.2.1.74), no gene assigned.

Genes: FLUTA_RS12480, FLUTA_RS12270, FLUTA_RS14590, FLUTA_RS12265, FLUTA_RS07915, FLUTA_RS12475, FLUTA_RS17195

Subsystem: Fatty acid elongation